Cardiolipin Biosynthesis CL(18:1(9Z)/18:2(9Z,12Z)/18:1(9Z)/14:0) (SMP0214824)

Organism: Homo sapiens
Category: Metabolite Pathway / Metabolic

Reactions among these elements:
1. Dihydroxyacetone phosphate + NADH => Glycerol 3-phosphate + NAD; catalysed by Glycerol-3-phosphate dehydrogenase [NAD(+)], cytoplasmic (GPD1)
2. Oleoyl-CoA + Glycerol 3-phosphate => Coenzyme A + LysoPA(18:1(9Z)/0:0); catalysed by Glycerol-3-phosphate acyltransferase (GPAM), glycerol-3-phosphate acyltransferase
3. LysoPA(18:1(9Z)/0:0) + Linoleoyl-CoA => PA(18:1(9Z)/18:2(9Z,12Z)) + Coenzyme A; catalysed by 1-Acyl-sn-glycerol-3-phosphate acyltransferase epsilon (AGPAT5)
4. Cytidine triphosphate + PA(18:1(9Z)/18:2(9Z,12Z)) => Pyrophosphate + CDP-DG(18:1(9Z)/18:2(9Z,12Z)); catalysed by Phosphatidate cytidylyltransferase 2 (CDS2)
5. CDP-DG(18:1(9Z)/18:2(9Z,12Z)) + Glycerol 3-phosphate => PGP(18:1(9Z)/18:2(9Z,12Z)) + Cytidine monophosphate; catalysed by CDP-diacylglycerol--glycerol-3-phosphate 3-phosphatidyltransferase, mitochondrial (PGS1)

Proteins:
Glycerol-3-phosphate dehydrogenase [NAD(+)], cytoplasmic (GPD1, P21695); 1-Acyl-sn-glycerol-3-phosphate acyltransferase epsilon (AGPAT5, Q9NUQ2); Phosphatidate cytidylyltransferase 2 (CDS2, O95674); CDP-diacylglycerol--glycerol-3-phosphate 3-phosphatidyltransferase, mitochondrial (PGS1, Q32NB8); Phosphatidylglycerophosphatase and protein-tyrosine phosphatase 1 (PTPMT1, Q8WUK0); Cardiolipin synthase (CRLS1, Q9UJA2); Glycerol-3-phosphate acyltransferase

Genes in the diagram:
GPAM

Metabolites:
CDP-DG(18:1(9Z)/14:0); CDP-DG(18:1(9Z)/18:2(9Z,12Z)); Coenzyme A; Cytidine monophosphate; Cytidine triphosphate; Dihydroxyacetone phosphate; Glycerol 3-phosphate; Hydrogen Ion; Linoleoyl-CoA; LysoPA(18:1(9Z)/0:0); NAD; NADH; Oleoyl-CoA; PA(18:1(9Z)/18:2(9Z,12Z)); PG(16:0/16:0); PGP(18:1(9Z)/18:2(9Z,12Z)); Phosphate; Pyrophosphate; Water

Summary:
Cardiolipin (CL) is an important component of the inner mitochondrial membrane where it constitutes about 20% of the total lipid composition. It is essential for the optimal function of numerous enzymes that are involved in mitochondrial energy metabolism (Wikipedia). Cardiolipin biosynthesis occurs mainly in the mitochondria, but there also exists an alternative synthesis route for CDP-diacylglycerol that takes place in the endoplasmic reticulum. This second route may supplement this pathway. All membrane-localized enzymes are coloured dark green in the image. First, dihydroxyacetone phosphate (or glycerone phosphate) from glycolysis is used by the cytosolic enzyme glycerol-3-phosphate dehydrogenase [NAD(+)] to synthesize sn-glycerol 3-phosphate. Second, the mitochondrial outer membrane enzyme glycerol-3-phosphate acyltransferase esterifies an acyl-group to the sn-1 position of sn-glycerol 3-phosphate to form 1-acyl-sn-glycerol 3-phosphate (lysophosphatidic acid or LPA). Third, the enzyme 1-acyl-sn-glycerol-3-phosphate acyltransferase converts LPA into phosphatidic acid (PA or 1,2-diacyl-sn-glycerol 3-phosphate) by esterifying an acyl-group to the sn-2 position of the glycerol backbone. PA is then transferred to the inner mitochondrial membrane to continue cardiolipin synthesis. Fourth, magnesium-dependent phosphatidate cytidylyltransferase catalyzes the conversion of PA into CDP-diacylglycerol. Fifth, CDP-diacylglycerol--glycerol-3-phosphate 3-phosphatidyltransferase synthesizes phosphatidylglycerophosphate (PGP). Sixth, phosphatidylglycerophosphatase and protein-tyrosine phosphatase dephosphorylates PGP to form phosphatidylglycerol (PG). Last, cardiolipin synthase catalyzes the synthesis of cardiolipin by transferring a phosphatidyl group from a second CDP-diacylglycerol to PG. It requires a divalent metal cation cofactor.

References:
PMID 16678169, PMID 21173190, PMID 22409430, PMID 18238778, PMID 16460752, PMID 24549054, PMID 7772607, PMID 14702039, PMID 17974005